Path2Models BMID000000141933: Tryptophan metabolism
Organism: Escherichia coli O17:K52:H18 (strain UMN026 / ExPEC)
6 reactions and 8 genes.
The model assigns no subsystems; reactions are grouped by the KEGG pathway of their KEGG reaction, so a group may be only a fragment of its pathway. Arrows are two-way because the pipeline did not curate directions.

1. (S)-3-Hydroxybutanoyl-CoA hydro-lyase (MNXR1863_i), EC 4.2.1.-, 4.2.1.116, 4.2.1.17, 4.2.1.55
   H2O + crotonoyl-CoA(4-) <-> (S)-3-hydroxybutanoyl-CoA(4-)  (intracellular)
   Genes: ECUMN_2680 or ECUMN_4370

2. (S)-3-Hydroxybutanoyl-CoA:NAD+ oxidoreductase (MNXR2899_i), EC 1.1.1.157, 1.1.1.211, 1.1.1.35
   H(+) + NADH(2-) + acetoacetyl-CoA(4-) <-> (S)-3-hydroxybutanoyl-CoA(4-) + NAD(+)  (intracellular)
   Genes: ECUMN_2680 or ECUMN_4370

3. 2-oxoadipate dehydrogenase complex (MNXR103_i), EC 1.2.1.52, 1.2.4.2, 1.8.1.4, 2.3.1.61
   CoA + 2-oxoadipate(2-) + NAD(+) <-> NADH(2-) + CO(2) + glutaryl-CoA(5-)  (intracellular)
   Genes: ECUMN_0803

4. Acetyl-CoA:acetyl-CoA C-acetyltransferase (MNXR341_i), EC 2.3.1.16, 2.3.1.9
   CoA + acetoacetyl-CoA(4-) <-> 2 acetyl-CoA(4-)  (intracellular)
   Genes: ECUMN_2562 or ECUMN_3172

5. R02670 (MNXR46091_i), EC 1.11.1.21, 1.11.1.6
   2 H(+) + 2 hydrogen peroxide + 2 superoxide + Cinnavalininate <-> 2 3-hydroxyanthranilate + 4 dioxygen  (intracellular)
   Genes: ECUMN_2021 or ECUMN_4474

6. L-tryptophan indole-lyase (deaminating; pyruvate-forming) (MNXR5136_i), EC 4.1.99.1
   H2O + L-tryptophan zwitterion <-> NH4(+) + pyruvate + indole  (intracellular)
   Genes: ECUMN_4239

Genes: ECUMN_2680, ECUMN_4370, ECUMN_2562, ECUMN_3172, ECUMN_2021, ECUMN_4474, ECUMN_0803, ECUMN_4239